One subsystem of Path2Models BMID000000142077, a genome-scale metabolic model of Clostridium saccharoperbutylacetonicum N1-4(HMT): 20 reactions and 32 genes.
The model assigns no subsystems; reactions are grouped by the KEGG pathway of their KEGG reaction, so a group may be only a fragment of its pathway. Arrows are two-way because the pipeline did not curate directions.

1. D-fructose-1,6-bisphosphate D-glyceraldehyde-3-phosphate-lyase (glycerone-phosphate-forming), EC 4.1.2.13
   D-fructofuranose 1,6-bisphosphate(4-) <=> D-glyceraldehyde 3-phosphate + glycerone phosphate  (intracellular)
   Genes: Cspa_c33140 or Cspa_c39950 or Cspa_c39960

2. D-glyceraldehyde-3-phosphate aldose-ketose-isomerase, EC 5.3.1.1
   glycerone phosphate <=> D-glyceraldehyde 3-phosphate  (intracellular)
   Genes: Cspa_c51100

3. D-Fructose 1-phosphate D-glyceraldehyde-3-phosphate-lyase, EC 4.1.2.13
   D-glyceraldehyde + glycerone phosphate <=> D-fructofuranose 1-phosphate(2-)  (intracellular)
   Genes: Cspa_c33140 or Cspa_c39950 or Cspa_c39960

4. Protein-N(pai)-phosphohistidine:sugar N(pai)-phosphotransferase, EC 2.7.1.69
   2 H(+) + Protein histidine + D-fructofuranose 1-phosphate(2-) <=> beta-D-fructofuranose + Protein N(pi)-phospho-L-histidine  (intracellular)
   Genes: Cspa_c33350 or Cspa_c39970

5. Protein-N(pai)-phosphohistidine:sugar N(pai)-phosphotransferase, EC 2.7.1.69
   2 H(+) + Protein histidine + D-sorbitol-6-phosphate <=> D-mannitol + Protein N(pi)-phospho-L-histidine  (intracellular)
   Genes: Cspa_c21480 or Cspa_c21510

6. Protein-N(pai)-phosphohistidine:sugar N(pai)-phosphotransferase, EC 2.7.1.69
   2 H(+) + D-mannopyranose 6-phosphate(2-) + Protein histidine <=> D-mannopyranose + Protein N(pi)-phospho-L-histidine  (intracellular)
   Genes: Cspa_c48790 or Cspa_c48800 or Cspa_c48810 or Cspa_c55880 or Cspa_c55890 or Cspa_c55900 or Cspa_c55910

7. ATP:D-mannose 6-phosphotransferase, EC 2.7.1.1, 2.7.1.7
   H(+) + D-mannopyranose 6-phosphate(2-) + ADP <=> D-mannopyranose + ATP  (intracellular)
   Genes: Cspa_c48790 or Cspa_c48800 or Cspa_c48810 or Cspa_c55880 or Cspa_c55890 or Cspa_c55900 or Cspa_c55910

8. alpha-D-Glucose aldose-ketose-isomerase, EC 5.3.1.5
   alpha-D-glucose <=> beta-D-fructofuranose  (intracellular)
   Genes: Cspa_c23540

9. ATP:D-fructose 6-phosphotransferase, EC 2.7.1.1, 2.7.1.4
   H(+) + ADP + beta-D-fructofuranose 6-phosphate(2-) <=> beta-D-fructofuranose + ATP  (intracellular)
   Genes: Cspa_c17550 or Cspa_c56590 or Cspa_c57840

10. ATP:D-fructose 1-phosphotransferase, EC 2.7.1.3
   H(+) + ADP + D-fructofuranose 1-phosphate(2-) <=> beta-D-fructofuranose + ATP  (intracellular)
   Genes: Cspa_c33350 or Cspa_c39970

11. ATP:D-fructose-1-phosphate 6-phosphotransferase, EC 2.7.1.56
   H(+) + D-fructofuranose 1,6-bisphosphate(4-) + ADP <=> ATP + D-fructofuranose 1-phosphate(2-)  (intracellular)
   Genes: Cspa_c33360

12. L-Rhamnulose-1-phosphate lactaldehyde-lyase, EC 4.1.2.19
   (S)-lactaldehyde + glycerone phosphate <=> L-rhamnulose 1-phosphate(2-)  (intracellular)
   Genes: Cspa_c38160

13. ATP:L-rhamnulose 1-phosphotransferase, EC 2.7.1.5
   H(+) + L-rhamnulose 1-phosphate(2-) + ADP <=> L-rhamnulose + ATP  (intracellular)
   Genes: Cspa_c38180

14. L-Rhamnose ketol-isomerase, EC 5.3.1.14
   L-rhamnulose <=> L-rhamnopyranose  (intracellular)
   Genes: Cspa_c38170

15. L-Fuculose-1-phosphate lactaldehyde-lyase, EC 4.1.2.17
   (S)-lactaldehyde + glycerone phosphate <=> L-fuculose 1-phosphate(2-)  (intracellular)
   Genes: Cspa_c38270 or Cspa_c47620

16. ATP:D-fructose-6-phosphate 1-phosphotransferase, EC 2.7.1.11
   H(+) + D-fructofuranose 1,6-bisphosphate(4-) + ADP <=> ATP + beta-D-fructofuranose 6-phosphate(2-)  (intracellular)
   Genes: Cspa_c10840 or Cspa_c51240 or Cspa_c55060 or Cspa_c24160

17. D-Fructose-1,6-bisphosphate 1-phosphohydrolase, EC 3.1.3.11
   H2O + D-fructofuranose 1,6-bisphosphate(4-) <=> beta-D-fructofuranose 6-phosphate(2-) + phosphate  (intracellular)
   Genes: Cspa_c24160 or Cspa_c10840 or Cspa_c51240 or Cspa_c55060

18. D-Mannitol-1-phosphate:NAD+ 5-oxidoreductase, EC 1.1.1.140, 1.1.1.17
   H(+) + NADH(2-) + beta-D-fructofuranose 6-phosphate(2-) <=> NAD(+) + D-sorbitol-6-phosphate  (intracellular)
   Genes: Cspa_c21520

19. D-mannose-6-phosphate aldose-ketose-isomerase, EC 5.3.1.8
   beta-D-fructofuranose 6-phosphate(2-) <=> D-mannopyranose 6-phosphate(2-)  (intracellular)
   Genes: Cspa_c10820 or Cspa_c52710

20. diphosphate:D-fructose-6-phosphate 1-phosphotransferase, EC 2.7.1.90
   H(+) + D-fructofuranose 1,6-bisphosphate(4-) + phosphate <=> diphosphate(3-) + beta-D-fructofuranose 6-phosphate(2-)  (intracellular)
   Genes: Cspa_c10840 or Cspa_c24160 or Cspa_c51240 or Cspa_c55060

Subsystem: Fructose and mannose metabolism